Propanoate metabolism in Rothia dentocariosa ATCC 17931
Subsystem of AGORA2 Rothia dentocariosa ATCC 17931, a genome-scale metabolic model of Rothia dentocariosa ATCC 17931, version 2.01. It holds 8 reactions and 11 genes.

1. 2-Hydroxybutyrate:NAD+ Oxidoreductase (2HBO), EC 1.1.1.27
   2-Hydroxybutyrate + NAD+ <-> 2-Oxobutanoate + H+ + NADH  (cytosol)
   Genes: g.3274.peg.136 or g.3274.peg.436

2. Acetoacetyl Coenzyme A:Acetate Coa-Transferase (AACOAT), EC 6.2.1.16
   Acetoacetate + ATP + CoA -> Acetoacetyl-CoA + AMP + Diphosphate  (cytosol)
   Genes: (g.3274.peg.1785 or g.3274.peg.598 or g.3274.peg.1942 or g.3274.peg.531) and unknown gene

3. 3-Oxopropanoate:NADP+ oxidoreductase (decarboxylating, CoA-acetylating) (MMSAD5)
   CoA + 3-oxopropanoate + NADP+ <-> H+ + Malonyl-CoA + NADPH  (cytosol)
   Genes: g.3274.peg.1917

4. Malonyl CoA pyruvate carboxytransferase (MALCOAPYRCT)
   Malonyl-CoA + Pyruvate <-> Acetyl-CoA + Oxaloacetate  (cytosol)
   Genes: g.3274.peg.1327

5. S 2 Methyl 3 oxopropanoyl CoA pyruvate carboxyltransferase (PYRCT)
   (S)-methylmalonyl-CoA(5-) + Pyruvate <-> Oxaloacetate + Propanoyl-CoA  (cytosol)
   Genes: g.3274.peg.1327

6. Phosphate acetyltransferase (PTA2), EC 2.3.1.8
   phosphate + Propanoyl-CoA -> CoA + Propanoyl phosphate  (cytosol)
   Genes: g.3274.peg.1769

7. Propionate kinase (PPAKr), EC 2.7.2.1
   ADP + Propanoyl phosphate <-> ATP + Propionate  (cytosol)
   Genes: g.3274.peg.1094

8. Acetate Coenzyme A Ligase (ADP-Forming) (ACCOAL), EC 6.2.1.13
   ATP + CoA + Propionate -> ADP + phosphate + Propanoyl-CoA  (cytosol)
   Genes: unknown gene and g.3274.peg.742

Genes: g.3274.peg.136, g.3274.peg.436, g.3274.peg.1785, g.3274.peg.598, g.3274.peg.1942, g.3274.peg.531, g.3274.peg.742, g.3274.peg.1327, g.3274.peg.1917, g.3274.peg.1094, g.3274.peg.1769